One subsystem of 1170318.3 (emmamglass/PATHGENN), a genome-scale metabolic model of Cutibacterium avidum 44067: 6 reactions and 9 genes.
The model file names no subsystems; reactions are grouped by the subsystem or pathway that their identifiers have in BiGG, VMH, KEGG or MetaCyc, so a group may be only a fragment of its pathway.
The model names genes by KEGG entries, such as mhaz:BHR79_08975. These are probably homologs, not this organism's own genes.

- CoM-S-S-CoB + Dihydromethanophenazine <=> HTP + Methanophenazine + CoM in the cytosol. Coenzyme B:coenzyme M:methanophenazine oxidoreductase (EC 1.8.98.1), encoded by mhaz:BHR79_08975.
- Glycerone-phosphate + Glyceraldehyde3-phosphate <=> D-fructose-1,6-bisphosphate in the cytosol. Fructose-Bisphosphate Aldolase, Putative (EC 4.1.2.13), encoded by pra:PALO_00880 or pra:PALO_00945.
- ATP + D-fructose-6-phosphate <=> ADP + H+ + D-fructose-1,6-bisphosphate in the cytosol. Phosphofructokinase (EC 2.7.1.11), encoded by pra:PALO_10965 or pra:PALO_09915 or pra:PALO_10155.
- H4MPT + L-Serine <=> 5,10-Methylenetetrahydromethanopterin + H2O + Glycine in the cytosol. 5,10-methylenetetrahydromethanopterin:glycine hydroxymethyltransferase (EC 2.1.2.-, 2.1.2.1), encoded by pra:PALO_08720.
- 7,8-didemethyl-8-hydroxy-5-deazariboflavin + lactyl-(2)-diphospho-(5')-guanosine => 10-[(2S,3S,4R)-5-{[(1S)-1-carboxylatoethyl phosphonato]oxy}-2,3,4-trihydroxypentyl]-8-hydroxy- 2,4-dioxo-2H,3H,4H,10H-pyrimido[4,5-b]quinolin-3-ide + H+ + GMP in the cytosol. (2S)-Lactyl-2-Diphospho-5'-Guanosine:7,8-Didemethyl-8-Hydroxy-5-Deazariboflavin Lactylphosphotransferase (EC 2.7.8.28), encoded by iva:Isova_2671.
- NADP + Formate => NADPH + CO2 in the cytosol. Formate dehydrogenase (NADP+) (EC 1.17.1.10, 1.2.1.43), encoded by aaci:ASQ49_02230.

Subsystem: Methane metabolism